One subsystem of Generated by homology with MetaCyc database (JunGeng/Microbiota-D3), a genome-scale metabolic model of Lactobacillus ultunensis DSM 16047: 6 reactions and 1 gene.

1. linalyl 6-O-alpha-L-arabinopyranosyl-beta-D-glucopyranoside glucosidase (Yabukita), EC 3.2.1.149
   linalyl 6-O-alpha-L-arabinopyranosyl- beta-D-glucopyranoside + H2O => (RS)-linalool + vicianose  (system)
   Genes: WP_007126491.1

2. benzyl 6-O-beta-D-apiofuranosyl-beta-D-glucopyranoside glucosidase (Assam);benzyl 6-O-beta-L-apiofuranosyl-beta-D-glucopyranoside glucosidase (Yabukita), EC 3.2.1.149
   benzyl 6-O-beta-D-apiofuranosyl-beta-D-glucopyranoside + H2O => benzyl alcohol + beta-D-apiofuranosyl-(1->6)-D-glucose  (system)
   Genes: WP_007126491.1

3. 2-phenylethyl 6-O-beta-D-xylopyranosyl-beta-D-glucopyranoside glucosidase (Yabukita), EC 3.2.1.149
   2-phenylethyl 6-O-beta-D-xylopyranosyl-beta-D-glucopyranoside + H2O => primeverose + 2-phenylethanol  (system)
   Genes: WP_007126491.1

4. benzyl alcohol 6-O-beta-D-xylopyranosyl-beta-D-glucopyranoside glucosidase (Yabukita);benzyl alcohol 6-O-beta-D-xylopyranosyl-beta-D-glucopyranoside glucosidase (Assam), EC 3.2.1.149
   benzyl alcohol 6-O-beta-D-xylopyranosyl-beta-D-glucopyranoside + H2O => primeverose + benzyl alcohol  (system)
   Genes: WP_007126491.1

5. linalyll 6-O-beta-D-xylopyranosyl-beta-D-glucopyranoside glucosidase (Shuixian);linalyl 6-O-beta-D-xylopyranosyl-beta-D-glucopyranoside glucosidase (Assam);linalyl 6-O-beta-D-xylopyranosyl-beta-D-glucopyranoside glucosidase (Yabukita), EC 3.2.1.149
   linalyl 6-O-beta-D-xylopyranosyl-beta-D-glucopyranoside + H2O => primeverose + (RS)-linalool  (system)
   Genes: WP_007126491.1

6. geranyl 6-O-beta-D-xylopyranosyl-beta-D-glucopyranoside glucosidase (Yabukita);geranyl 6-O-beta-D-xylopyranosyl-beta-D-glucopyranoside glucosidase (Shuixian), EC 3.2.1.149
   geranyl 6-O-beta-D-xylopyranosyl-beta-D-glucopyranoside + H2O => primeverose + geraniol  (system)
   Genes: WP_007126491.1

Subsystem: tea aroma glycosidic precursor bioactivation